Organism: Bos taurus
Category: Metabolic

Summary:
A triglyceride (TG, triacylglycerol, TAG, or triacylglyceride) is an ester derived from glycerol and three fatty acids. Triglycerides are the main constituents of body fat in humans and other animals, as well as vegetable fat. They are also present in the blood to enable the bidirectional transference of adipose fat and blood glucose from the liver, and are a major component of human skin oils (Wikipedia). De novo biosynthesis of triglycerides is also known as the phosphatidic acid pathway, and it is mainly associated with the liver and adipose tissue. All membrane-localized enzymes are coloured dark green in the image. First, dihydroxyacetone phosphate (or glycerone phosphate) from glycolysis is used by the cytosolic enzyme glycerol-3-phosphate dehydrogenase [NAD(+)] to synthesize sn-glycerol 3-phosphate. Second, the mitochondrial outer membrane enzyme glycerol-3-phosphate acyltransferase esterifies an acyl-group to the sn-1 position of sn-glycerol 3-phosphate to form 1-acyl-sn-glycerol 3-phosphate (lysophosphatidic acid or LPA). The next three steps are localized to the endoplasmic reticulum membrane. The enzyme 1-acyl-sn-glycerol-3-phosphate acyltransferase converts LPA into phosphatidic acid (1,2-diacyl-sn-glycerol 3-phosphate) by esterifying an acyl-group to the sn-2 position of the glycerol backbone. Next, magnesium-dependent phosphatidate phosphatase catalyzes the conversion of phosphatidic acid into diacylglycerol. Last, the enzyme diacylglycerol O-acyltransferase synthesizes triacylglycerol from diacylglycerol and a fatty acyl-CoA.

Proteins:
Glycerol-3-phosphate dehydrogenase [NAD(+)], cytoplasmic (GPD1, Q5EA88); Dihydroxyacetone phosphate acyltransferase (GNPAT, A4IF87); Lipin 1 (LPIN1, E1BPE8); Diacylglycerol O-acyltransferase 1 (DGAT1, Q8MK44); 1-acyl-sn-glycerol-3-phosphate acyltransferase alpha (AGPAT1, Q95JH2)

Metabolites:
Coenzyme A; DG(18:2(9Z,12Z)/18:3(9Z,12Z,15Z)/0:0); Dihydroxyacetone phosphate; Erucoyl-CoA; Glycerol 3-phosphate; Hydrogen Ion; LPA(18:2(9Z,12Z)/0:0); Linoleoyl-CoA; NAD; NADH; PA(18:2(9Z,12Z)/18:3(9Z,12Z,15Z)); Phosphate; TG(18:2(9Z,12Z)/18:3(9Z,12Z,15Z)/22:1(13Z)); Water; alpha-Linolenoyl-CoA

Reactions:
1. NADH + Dihydroxyacetone phosphate + Hydrogen Ion => NAD + Glycerol 3-phosphate; enzyme: Glycerol-3-phosphate dehydrogenase [NAD(+)], cytoplasmic (GPD1)
2. Linoleoyl-CoA + Glycerol 3-phosphate => Coenzyme A + LPA(18:2(9Z,12Z)/0:0); enzyme: Dihydroxyacetone phosphate acyltransferase (GNPAT)
3. Transport: LPA(18:2(9Z,12Z)/0:0) [Mitochondrial Outer Membrane] => LPA(18:2(9Z,12Z)/0:0) [Endoplasmic Reticulum Membrane]
4. alpha-Linolenoyl-CoA + LPA(18:2(9Z,12Z)/0:0) => Coenzyme A + PA(18:2(9Z,12Z)/18:3(9Z,12Z,15Z)); enzyme: 1-acyl-sn-glycerol-3-phosphate acyltransferase alpha (AGPAT1)
5. PA(18:2(9Z,12Z)/18:3(9Z,12Z,15Z)) + Water => DG(18:2(9Z,12Z)/18:3(9Z,12Z,15Z)/0:0) + Phosphate; enzyme: Lipin 1 (LPIN1)
6. DG(18:2(9Z,12Z)/18:3(9Z,12Z,15Z)/0:0) + Erucoyl-CoA => Coenzyme A + TG(18:2(9Z,12Z)/18:3(9Z,12Z,15Z)/22:1(13Z)); enzyme: Diacylglycerol O-acyltransferase 1 (DGAT1)

Linked pathways:
Glycolysis via Dihydroxyacetone phosphate

Pathway: De Novo Triacylglycerol Biosynthesis TG(18:2(9Z,12Z)/18:3(9Z,12Z,15Z)/22:1(13Z)) (SMP0075432, PW076448)